Riboflavin metabolism in an organism or community that the file does not name
Subsystem of ModelinRefCondition_mgdg180_c (bgoli/cbmpy-dev), a genome-scale metabolic model of an organism or community that the file does not name. It holds 3 reactions.
The model file names no subsystems; reactions are grouped by the subsystem or pathway that their identifiers have in BiGG, VMH, KEGG or MetaCyc, so a group may be only a fragment of its pathway.

1. acid phosphatase (FMN) (ACP1_FMN), EC 3.1.3.102, 3.1.3.2
   H2O + FMN => Phosphate + Riboflavin  (cytosol)

2. GTP cyclohydrolase II (GTPCII)
   3 H2O + GTP => 2 H+ + Diphosphate + Formate + 2,5-Diamino-6-hydroxy-4-(5'-phosphoribosylamino)-pyrimidine  (cytosol)

3. diaminohydroxyphosphoribosylaminopyrimidine deaminase (DHPPDA)
   H+ + H2O + 2,5-Diamino-6-hydroxy-4-(5'-phosphoribosylamino)-pyrimidine => Ammonium + 5-Amino-6-(5'-phosphoribosylamino)uracil  (cytosol)